KBase model GCF_000316625.1: genome-scale metabolic model of Nostoc sp. PCC 7107

The model has 1076 reactions, 1020 metabolites and 840 genes. Metabolites by compartment: cytosol 934, extracellular space 86.
The model file names no subsystems; reactions are grouped by the subsystem or pathway that their identifiers have in BiGG, VMH, KEGG or MetaCyc, so a group may be only a fragment of its pathway.

Subsystems (reactions, genes):
- Reactions with no subsystem: 207, 214
- Exchange and demand reactions: 88, 0
- Transport: 58, 53
- Porphyrin and chlorophyll metabolism: 48, 49
- Glycerophospholipid metabolism: 43, 11
- Purine metabolism: 41, 52
- Pyrimidine metabolism: 36, 28
- Fatty acid biosynthesis: 30, 28
- Arginine and proline metabolism: 22, 19
- Transport, Inner Membrane: 22, 25
- Glycolysis / Gluconeogenesis: 20, 45
- Phenylalanine, tyrosine and tryptophan biosynthesis: 19, 20
- Ubiquinone and other terpenoid-quinone biosynthesis: 18, 16
- Lipopolysaccharide biosynthesis: 18, 5
- Glycine, serine and threonine metabolism: 17, 23
- Folate biosynthesis: 16, 14
- Alanine, aspartate and glutamate metabolism: 16, 23
- Oxidative Phosphorylation: 15, 24
- Amino sugar and nucleotide sugar metabolism: 14, 19
- Pentose phosphate pathway: 14, 18
- Terpenoid backbone biosynthesis: 13, 10
- Cysteine and methionine metabolism: 12, 18
- Pantothenate and CoA biosynthesis: 11, 9
- Histidine metabolism: 11, 14
- Starch and sucrose metabolism: 10, 9
- Nicotinate and nicotinamide metabolism: 10, 14
- Glyoxylate and dicarboxylate metabolism: 10, 11
- Lipopolysaccharide Biosynthesis / Recycling: 10, 0
- Inorganic Ion Transport and Metabolism: 9, 33
- Riboflavin metabolism: 9, 7
- Valine, leucine and isoleucine biosynthesis: 9, 8
- Citrate cycle (TCA cycle): 8, 7
- Lysine biosynthesis: 8, 7
- Peptidoglycan biosynthesis: 7, 4
- Vitamin B6 metabolism: 7, 8
- Pyruvate metabolism: 7, 10
- Fructose and mannose metabolism: 6, 9
- Streptomycin biosynthesis: 6, 7
- Thiamine metabolism: 6, 5
- One carbon pool by folate: 6, 3
- Carbon fixation in photosynthetic organisms: 6, 10
- Cofactor and Prosthetic Group Biosynthesis: 5, 13
- Fatty acid elongation: 5, 1
- Valine, leucine and isoleucine degradation: 5, 2
- Alternate Carbon Metabolism: 5, 5
- Glutathione metabolism: 4, 7
- Phenylalanine metabolism: 4, 5
- Nitrogen metabolism: 4, 12
- Glycerolipid metabolism: 4, 5
- beta-Alanine metabolism: 4, 5
- Propanoate metabolism: 4, 2
- Lysine degradation: 3, 2
- Carotenoid biosynthesis: 3, 1
- Fatty Acid Degradation: 3, 2
- D-Glutamine and D-glutamate metabolism: 3, 3
- Tryptophan metabolism: 2, 2
- Taurine and hypotaurine metabolism: 2, 2
- Inositol phosphate metabolism: 2, 1
- Methane metabolism: 2, 4
- Aminobenzoate degradation: 2, 6
- Sulfur metabolism: 2, 2
- superpathway of chorismate metabolism: 2, 1
- Citric Acid Cycle: 2, 4
- Lipid A-core biosynthesis (E. coli K-12): 2, 2
- Lipids: 2, 1
- adenosylcobalamin biosynthesis II (aerobic): 2, 2
- D-Alanine metabolism: 2, 1
- Transport, extracellular: 2, 1
- aerobic respiration I (cytochrome c): 2, 9
- Benzoate degradation: 2, 2
- long-chain fatty acid activation: 2, 6
- Biotin metabolism: 2, 3
- (aminomethyl)phosphonate degradation: 1, 1
- Cysteine Metabolism: 1, 4
- Transport, Vacuolar: 1, 0
- Purine and Pyrimidine Biosynthesis: 1, 1
- Cyanoamino acid metabolism: 1, 1
- Butirosin and neomycin biosynthesis: 1, 1
- catechol degradation to beta-ketoadipate: 1, 1
- Teichoic acid biosynthesis: 1, 1
- superpathway of phospholipid biosynthesis I (bacteria): 1, 2
- Peptidoglycan Metabolism: 1, 1
- Transport, periplasmatic: 1, 1
- Lipoic acid metabolism: 1, 1
- superoxide radicals degradation: 1, 3
- Galactose metabolism: 1, 5
- Tyrosine metabolism: 1, 1
- Oxidoreduction of electron transfer metabolites: 1, 7
- rubber biosynthesis: 1, 2
- Alanine and Aspartate Metabolism: 1, 1
- glycerol degradation V: 1, 2
- heterolactic fermentation: 1, 1
- ATP biosynthesis: 1, 6
- Butanoate metabolism: 1, 6
- ophiobolin F biosynthesis: 1, 1
- enterobacterial common antigen biosynthesis: 1, 2
- Quinone Biosynthesis: 1, 1
- Selenocompound metabolism: 1, 1
- pyruvate fermentation to hexanol (engineered): 1, 1
- Carbon fixation pathways in prokaryotes: 1, 4
- Channel-type facilitator: 1, 3
- Styrene degradation: 1, 1
- Nucleotide Metabolism: 1, 2
- arsenic detoxification (mammals): 1, 2
- superpathway of histidine, purine, and pyrimidine biosynthesis: 1, 1
- Transport, Outer Membrane Porin: 1, 2
- superpathway of purine nucleotides de novo biosynthesis II: 1, 1
- pentose phosphate pathway (oxidative branch) I: 1, 1
- Fatty acid activation: 1, 6
- Valine, leucine, and isoleucine metabolism: 1, 0
- Fatty acid synthesis: 1, 0
- L-leucine degradation I: 1, 0
- L-isoleucine degradation I: 1, 0
- L-lysine biosynthesis I: 1, 0
- superpathway of (Kdo)2-lipid A biosynthesis: 1, 0

Biomass reaction GramNegativeBiomass auto biomass: 35.5403 H2O + 40.1102 ATP + 0.00309647 NAD + 0.00309647 NADP + 0.00309647 CoA + 0.00309647 FAD + 0.00309647 Pyridoxal phosphate + 0.00309647 S-Adenosyl-L-methionine + 0.219088 L-Glutamate + 0.00309647 Heme + 0.00309647 Mn2+ + 0.50987 Glycine + 0.00309647 Zn2+ + 0.427934 L-Alanine + 0.135407 GTP + 0.285438 L-Lysine + 0.200831 L-Aspartate + 0.00309647 GSH + 0.00309647 Sulfate + 0.246697 L-Arginine + 0.0841036 CTP + 0.219088 L-Glutamine + 0.179456 L-Serine + 0.00309647 TPP + 0.00309647 Cu2+ + 0.127801 L-Methionine + 0.0908319 UTP + 0.00309647 Ca2+ + 0.0472019 L-Tryptophan + 0.154519 L-Phenylalanine + 0.120677 L-Tyrosine + 0.0761465 L-Cysteine + 0.00309647 Tetrahydrofolate + 0.00309647 Cl- + 0.375389 L-Leucine + 0.0190985 dATP + 0.00309647 Putrescine + 0.0792636 L-Histidine + 0.184355 L-Proline + 0.200831 L-Asparagine + 0.00309647 Co2+ + 0.352233 L-Valine + 0.211073 L-Threonine + 0.00309647 Calomide + 0.00309647 10-Formyltetrahydrofolate + 0.00309647 K+ + 0.00309647 Riboflavin + 0.012946 dGTP + 0.00309647 Mg + 0.00309647 Spermidine + 0.241799 L-Isoleucine + 0.00309647 5-Methyltetrahydrofolate + 0.012946 dCTP + 0.0190985 TTP + 0.00309647 Siroheme + 0.0250106 Bactoprenyl diphosphate + 0.00309647 Fe2+ + 0.00309647 fe3 + 0.00309647 ACP + 0.00309647 2-Demethylmenaquinone 8 + 0.0250106 core oligosaccharide lipid A + 0.00309647 Menaquinone 8 + 0.010648 phosphatidylethanolamine dioctadecanoyl + 0.010648 Phosphatidylglycerol dioctadecanoyl + 0.00309647 Ubiquinone-8 + 0.0250106 Peptidoglycan polymer (n subunits) + 0.010648 Diisoheptadecanoylphosphatidylethanolamine + 0.010648 Dianteisoheptadecanoylphosphatidylethanolamine + 0.010648 Diisoheptadecanoylphosphatidylglycerol + 0.010648 Dianteisoheptadecanoylphosphatidylglycerol + 0.010648 Stearoylcardiolipin (B. subtilis) + 0.010648 Isoheptadecanoylcardiolipin (B. subtilis) + 0.010648 Anteisoheptadecanoylcardiolipin (B. subtilis) + Protein biosynthesis + DNA replication + RNA transcription => 40 ADP + 39.9969 Phosphate + 0.484607 PPi + 40 H+ + 0.00309647 Dimethylbenzimidazole + 0.00309647 Cobinamide + Biomass + 0.00309647 apo-ACP + 0.0250106 Peptidoglycan polymer (n-1 subunits)